# Cardiolipin Biosynthesis CL(12:0/12:0/18:1(11Z)/26:1(11Z)) (SMP0005232, PW006030)

Organism: Saccharomyces cerevisiae
Category: Metabolic

## Description
The biosynthesis of cardiolipin (CL) begins in the endoplasmic reticulum. Glycerone phosphate interacts with an NADPH resulting in the release of NADP and glycerol 3-phosphate. Glycerol 3-phosphate reacts with glycerol-3-phosphate O-acyltransferase resulting in the release of 1-acyl-sn-glycerol 3-phosphate (lysophosphatidic acid or LysoPA). The resulting compound reacts with an acyl-CoA via lysophosphatidate acyltransferase, resulting in the release of a phosphatidic acid (PA or 1,2-diacyl-sn-glycerol 3-phosphate). Phosphatidic acid is transported to the mitochondrial outer membrane. Once in, it gets transported into the mitochondrial inner membrane. The phosphatidic acid reacts with cytidine triphosphate through a phosphatidate cytidyltransferase resulting in the release of a CDP-diacylglycerol (CDP-DG). The resulting compound reacts with a glycerol 3-phosphate through a CDP-diacylglycerol-glycerol-3-phosphate 3-phosphatidyltransferase resulting in the release of cytidine monophosphate and phosphatidylglycerophosphate (PGP). PGP reacts with phosphatidylglycerophosphatase GEP4 resulting in the release of phosphatidylglycerol (PG). PG reacts with a CDP-DG through a cardiolipin synthase resulting in the release of CL and cytidine monophosphate. Cardiolipin remodelling begins with the removal of an acyl chain to form 1-monolysocardiolipin (1-MLCL) via the lipase Cld1p. This is followed by the enzyme Taz1p transferring an acyl chain from a phospholipid (e.g. phosphatidylcholine) to reform cardiolipin.

## Proteins
Glycerol-3-phosphate O-acyltransferase 2 (GPT2, P36148); Glycerol-3-phosphate O-acyltransferase 1 (SCT1, P32784); acyl-CoA:lyso-phospholipid acyltransferase (ALE1, Q08548); Probable 1-acyl-sn-glycerol-3-phosphate acyltransferase (SLC1, P33333); Lipase 4 (TGL4, P36165); Lysophosphatidic acid:oleoyl-CoA acyltransferase 1 (LOA1, Q06508); Lipase 5 (TGL5, Q12043); CDP-diacylglycerol--glycerol-3-phosphate 3-phosphatidyltransferase (PGS1, P25578); Phosphatidate cytidylyltransferase, mitochondrial (TAM41, P53230); Phosphatidylglycerophosphatase GEP4, mitochondrial (GEP4, P38812); Protein UPS1, mitochondrial (UPS1, Q05776); Mitochondrial distribution and morphology protein 34 (MDM34, P53083); Phosphatidate cytidylyltransferase (CDS1, P38221); Mitochondrial distribution and morphology protein 35 (MDM35, O60200); Maintenance of mitochondrial morphology protein 1 (MMM1, P41800); Mitochondrial distribution and morphology protein 10 (MDM10, P18409); Mitochondrial distribution and morphology protein 12 (MDM12, Q92328); Cardiolipin synthase (CMP-forming) (CRD1, Q07560); lipase Cldp1 (CENPK1137D_3078, N1P9W4); transacylase Taz1p (CENPK1137D_1833, N1NWI7)

## Metabolites
(2E)-Hexadecenoyl-CoA; 1-MLCL(0:0/16:0/16:0/16:0); 1-palmitoylglycerol 3-phosphate; 2-MLCL(16:0/16:0/16:0/0:0); CDP-DG(12:0/12:0); CDP-DG(18:1(11Z)/26:1(11Z)); CL(12:0/12:0/18:1(11Z)/26:1(11Z)); Coenzyme A; Cytidine monophosphate; Cytidine triphosphate; Glycerol 3-phosphate; Glycerone phosphate; Hydrogen Ion; NADP; NADPH; PA(12:0/12:0); PG(12:0/12:0); PGP(12:0/12:0); Palmityl-CoA; Phosphate; Pyrophosphate; Water

## Steps
1. Hydrogen Ion + Glycerone phosphate + NADPH => NADP + Glycerol 3-phosphate
2. (2E)-Hexadecenoyl-CoA + Glycerol 3-phosphate => Coenzyme A + 1-palmitoylglycerol 3-phosphate; catalysed by Glycerol-3-phosphate O-acyltransferase (GPT2, SCT1)
3. Palmityl-CoA + 1-palmitoylglycerol 3-phosphate => Coenzyme A + PA(12:0/12:0); catalysed by oleoyl-CoA: lysophosphatidate acyltransferase (LOA1, ALE1, TGL4, SLC1, TGL5)
4. Transport: PA(12:0/12:0) [Endoplasmic Reticulum] => PA(12:0/12:0) [Mitochondrial Outer Membrane]; transporter: ERMES COMPLEX (MMM1, MDM12, MDM10, MDM34)
5. Transport: PA(12:0/12:0) [Mitochondrial Outer Membrane] => PA(12:0/12:0) [Inner Membrane]; transporter: Ups1/Mdm35p heterodimer (UPS1, MDM35)
6. Cytidine triphosphate + Hydrogen Ion + PA(12:0/12:0) => CDP-DG(12:0/12:0) + Pyrophosphate; catalysed by Phosphatidate cytidylyltransferase (CDS1, TAM41); EC 2.7.7.41
7. CDP-DG(12:0/12:0) + Glycerol 3-phosphate => Cytidine monophosphate + PGP(12:0/12:0) + Hydrogen Ion; catalysed by CDP-diacylglycerol--glycerol-3-phosphate 3-phosphatidyltransferase (PGS1); EC 2.7.8.5
8. Water + PGP(12:0/12:0) => PG(12:0/12:0) + Phosphate; catalysed by Phosphatidylglycerophosphatase GEP4, mitochondrial (GEP4); EC 3.1.3.27
9. PG(12:0/12:0) + CDP-DG(18:1(11Z)/26:1(11Z)) => Cytidine monophosphate + Hydrogen Ion + CL(12:0/12:0/18:1(11Z)/26:1(11Z)); catalysed by Cardiolipin synthase (CMP-forming) (CRD1); EC 2.7.8.41
10. CL(12:0/12:0/18:1(11Z)/26:1(11Z)) => CL(12:0/12:0/18:1(11Z)/26:1(11Z)) (the change is not specified)
11. CL(12:0/12:0/18:1(11Z)/26:1(11Z)) => 1-MLCL(0:0/16:0/16:0/16:0); catalysed by lipase Cldp1 (CENPK1137D_3078)
12. 1-MLCL(0:0/16:0/16:0/16:0) => 2-MLCL(16:0/16:0/16:0/0:0)
13. 2-MLCL(16:0/16:0/16:0/0:0) => 2-MLCL(16:0/16:0/16:0/0:0) (the change is not specified)
14. 2-MLCL(16:0/16:0/16:0/0:0) => CL(12:0/12:0/18:1(11Z)/26:1(11Z)); catalysed by transacylase Taz1p (CENPK1137D_1833)